887899.3 (emmamglass/ProbioticsAndWomensHealth): Glucosinolate biosynthesis
Organism: Mobiluncus holmesii ATCC 35242
6 reactions and 1 gene.
The model file names no subsystems; reactions are grouped by the subsystem or pathway that their identifiers have in BiGG, VMH, KEGG or MetaCyc, so a group may be only a fragment of its pathway.
The model names genes by KEGG entries, such as mcu:HMPREF0573_11189. These are probably homologs, not this organism's own genes.

1. 2-(2'-methylthio)ethylmalate hydroxymutase (rxn13975_c), EC 5.4.4.-
   2-(2'-Methylthio)ethylmalate <=> 3-(2'-Methylthio)ethylmalate  (cytosol)
   Genes: mcu:HMPREF0573_11189

2. 2-(3'-methylthio)heptylmalate hydroxymutase (rxn14156_c), EC 5.4.4.-
   2-(7'-Methylthio)heptylmalate <=> 3-(7'-Methylthio)heptylmalate  (cytosol)
   Genes: mcu:HMPREF0573_11189

3. 2-(3'-methylthio)butylmalate hydroxymutase (rxn14059_c), EC 5.4.4.-
   2-(4'-Methylthio)butylmalate <=> 3-(4'-Methylthio)butylmalate  (cytosol)
   Genes: mcu:HMPREF0573_11189

4. 2-(3'-methylthio)pentylmalate hydroxymutase (rxn14278_c), EC 5.4.4.-
   2-(5'-Methylthio)pentylmalate <=> 3-(5'-Methylthio)pentylmalate  (cytosol)
   Genes: mcu:HMPREF0573_11189

5. 2-(3'-methylthio)hexylmalate hydroxymutase (rxn13995_c), EC 5.4.4.-
   2-(6'-Methylthio)hexylmalate <=> 3-(6'-Methylthio)hexylmalate  (cytosol)
   Genes: mcu:HMPREF0573_11189

6. 2-(3'-methylthio)propylmalate hydroxymutase (rxn14248_c), EC 5.4.4.-
   2-(3'-Methylthio)propylmalate <=> 3-(3'-Methylthio)propylmalate  (cytosol)
   Genes: mcu:HMPREF0573_11189